Path2Models BMID000000141692: Butanoate metabolism
Organism: Staphylococcus epidermidis (strain ATCC 12228)
25 reactions and 36 genes.
The model assigns no subsystems; reactions are grouped by the KEGG pathway of their KEGG reaction, so a group may be only a fragment of its pathway. Arrows are two-way because the pipeline did not curate directions.

1. (R)-Acetoin:NAD+ oxidoreductase, EC 1.1.1.303, 1.1.1.4, 1.1.1.5
   H(+) + NADH(2-) + butane-2,3-dione ⇌ (R)-acetoin + NAD(+)  (intracellular)
   Genes: SE0197 or SE2225
   KEGG R02855

2. 2-Acetolactate carboxy-lyase, EC 4.1.1.5
   H(+) + 2-acetyllactate ⇌ CO(2) + (R)-acetoin  (intracellular)
   Genes: SE2143 or MetaCyc_GCDG_2202_MONOMER
   KEGG R02947, R02948

3. (R,R)-Butane-2,3-diol:NAD+ oxidoreductase, EC 1.1.1.4
   H(+) + NADH(2-) + (R)-acetoin ⇌ (R,R)-butane-2,3-diol + NAD(+)  (intracellular)
   Genes: SE0197 or SE2225
   KEGG R02946

4. butanal:NAD+ oxidoreductase (CoA-acylating), EC 1.2.1.10, 1.2.1.57
   H(+) + NADH(2-) + butanoyl-CoA ⇌ butanal + CoA + NAD(+)  (intracellular)
   Genes: SE0506
   KEGG R01172

5. R03545, EC 1.1.1.-
   H(+) + butanal + NADPH ⇌ butan-1-ol + NADP(+)  (intracellular)
   KEGG R03545

6. R03544, EC 1.1.1.-
   H(+) + NADH(2-) + butanal ⇌ butan-1-ol + NAD(+)  (intracellular)
   KEGG R03544

7. Succinate-semialdehyde:NAD+ oxidoreductase, EC 1.2.1.16, 1.2.1.24
   2 H(+) + NADH(2-) + succinate(2-) ⇌ 4-oxobutanoate + H2O + NAD(+)  (intracellular)
   KEGG R00713

8. 4-Hydroxybutanoate:NAD+ oxidoreductase, EC 1.1.1.61
   H(+) + NADH(2-) + 4-oxobutanoate ⇌ 4-hydroxybutyrate + NAD(+)  (intracellular)
   KEGG R01644

9. acetyl-CoA: 4-hydroxybutanoate CoA transferase, EC 2.8.3.-
   acetyl-CoA(4-) + 4-hydroxybutyrate ⇌ 4-hydroxybutyryl-CoA(4-) + acetate  (intracellular)
   KEGG R05336

10. 4-hydroxybutanoyl-CoA hydro-lyase, EC 4.2.1.120
   H2O + vinylacetyl-CoA(4-) ⇌ 4-hydroxybutyryl-CoA(4-)  (intracellular)
   KEGG R05337

11. Butanoyl-CoA:acetate CoA-transferase, EC 2.8.3.8
   acetyl-CoA(4-) + butyrate ⇌ butanoyl-CoA + acetate  (intracellular)
   KEGG R01179

12. butanal:NADP+ oxidoreductase (CoA-acylating), EC 1.2.1.10, 1.2.1.57
   H(+) + butanoyl-CoA + NADPH ⇌ butanal + CoA + NADP(+)  (intracellular)
   Genes: MetaCyc_GCDG_508_MONOMER
   KEGG R01173

13. Succinate-semialdehyde:NADP+ oxidoreductase, EC 1.2.1.16, 1.2.1.79
   2 H(+) + succinate(2-) + NADPH ⇌ 4-oxobutanoate + H2O + NADP(+)  (intracellular)
   Genes: MetaCyc_GCDG_2225_MONOMER
   KEGG R00714

14. butanoyl-CoA:NADP+ 2,3-oxidoreductase, EC 1.3.1.86
   H(+) + crotonoyl-CoA(4-) + NADPH ⇌ butanoyl-CoA + NADP(+)  (intracellular)
   Genes: MetaCyc_GCDG_1917_MONOMER
   KEGG R09738

15. 4-aminobutanoate:2-oxoglutarate aminotransferase, EC 2.6.1.19
   4-oxobutanoate + L-glutamate ⇌ 4-aminobutanoate + 2-oxoglutarate  (intracellular)
   Genes: SE2148 or MetaCyc_GCDG_2207_MONOMER
   KEGG R01648

16. 4-aminobutyrate transaminase (pyruvate dependent), EC 2.6.1.-, 2.6.1.96
   4-oxobutanoate + L-alanine zwitterion ⇌ 4-aminobutanoate + pyruvate  (intracellular)
   Genes: SE2148
   KEGG R10178

17. pyruvate:pyruvate acetaldehydetransferase (decarboxylating), EC 2.2.1.6, 4.1.3.18
   H(+) + 2 pyruvate ⇌ CO(2) + 2-acetyllactate  (intracellular)
   Genes: SE1655 or SE1656 or SE2144 or MetaCyc_GCDG_1700_MONOMER or MetaCyc_GCDG_1701_MONOMER or MetaCyc_GCDG_2203_MONOMER
   KEGG R00006, R00226

18. pyruvate:ferredoxin 2-oxidoreductase (CoA-acetylating), EC 1.2.7.-, 1.2.7.1
   H(+) + CO(2) + reduced ferredoxin + acetyl-CoA(4-) ⇌ CoA + oxidized ferredoxin + pyruvate  (intracellular)
   Genes: SE0077 or SE0214 or SE0253 or SE0254 or SE0255 or SE0256 or SE0791 or SE0792 or SE0793 or SE0794 or SE1199
   KEGG R01196

19. Acetyl-CoA:formate C-acetyltransferase, EC 1.97.1.4, 2.3.1.54
   CoA + pyruvate ⇌ acetyl-CoA(4-) + formate  (intracellular)
   Genes: SE0214 or SE0077 or SE0253 or SE0254 or SE0255 or SE0256 or SE0791 or SE0792 or SE0793 or SE0794 or SE1199 or MetaCyc_GCDG_216_MONOMER
   KEGG R00212

20. Acetyl-CoA:acetyl-CoA C-acetyltransferase, EC 2.3.1.16, 2.3.1.9
   CoA + acetoacetyl-CoA(4-) ⇌ 2 acetyl-CoA(4-)  (intracellular)
   Genes: SE0346 or SE2384
   KEGG R00238

21. acetyl-CoA:acetoacetyl-CoA C-acetyltransferase (thioester-hydrolysing, carboxymethyl-forming), EC 2.3.3.10, 4.1.3.5
   H(+) + CoA + (3S)-3-hydroxy-3-methylglutaryl-CoA(5-) ⇌ acetoacetyl-CoA(4-) + H2O + acetyl-CoA(4-)  (intracellular)
   Genes: SE2110
   KEGG R01978

22. (S)-3-hydroxy-3-methylglutaryl-CoA acetoacetate-lyase (acetyl-CoA-forming), EC 4.1.3.4
   acetoacetate + acetyl-CoA(4-) ⇌ (3S)-3-hydroxy-3-methylglutaryl-CoA(5-)  (intracellular)
   KEGG R01360

23. Succinate:ubiquinone oxidoreductase, EC 1.3.5.1
   succinate(2-) + Ubiquinone ⇌ Ubiquinol + fumarate(2-)  (intracellular)
   Genes: SE0195 or SE0840 or SE0841 or SE0842
   KEGG R02164

24. Vinylacetyl-CoA delta3-delta2-isomerase, EC 5.3.3.3
   crotonoyl-CoA(4-) ⇌ vinylacetyl-CoA(4-)  (intracellular)
   KEGG R03031

25. (3R)-3-Hydroxybutanoyl-CoA hydro-lyase, EC 1.1.1.36, 4.2.1.55
   H2O + crotonoyl-CoA(4-) ⇌ (R)-3-hydroxybutanoyl-CoA(4-)  (intracellular)
   Genes: MetaCyc_GCDG_751_MONOMER
   KEGG R03027

Genes: SE0346, SE2384, SE2110, SE2148, MetaCyc_GCDG_2207_MONOMER, SE1655, SE1656, SE2144, MetaCyc_GCDG_1700_MONOMER, MetaCyc_GCDG_1701_MONOMER, MetaCyc_GCDG_2203_MONOMER, SE0214, SE0077, SE0253, SE0254, SE0255, SE0256, SE0791, SE0792, SE0793, SE0794, SE1199, MetaCyc_GCDG_216_MONOMER, SE0506, SE2143, MetaCyc_GCDG_2202_MONOMER, SE0197, SE2225, SE0195, SE0840, SE0841, SE0842, MetaCyc_GCDG_508_MONOMER, MetaCyc_GCDG_2225_MONOMER, MetaCyc_GCDG_1917_MONOMER, MetaCyc_GCDG_751_MONOMER